One subsystem of ModelinRefCondition_orot (SystemsBioinformatics/cbmpy), a genome-scale metabolic model of an organism or community that the file does not name: 12 reactions.
The model file names no subsystems; reactions are grouped by the subsystem or pathway that their identifiers have in BiGG, VMH, KEGG or MetaCyc, so a group may be only a fragment of its pathway.

1. 2-amino-4-hydroxy-6-hydroxymethyldihydropteridine diphosphokinase
   ATP + 2-Amino-4-hydroxy-6-hydroxymethyl-7,8-dihydropteridine => H+ + AMP + 2-Amino-4-hydroxy-6-hydroxymethyl-7,8-dihydropteridine diphosphate  (cytosol)

2. dihydropteroate synthase, EC 2.5.1.15
   2-Amino-4-hydroxy-6-hydroxymethyl-7,8-dihydropteridine diphosphate + 4-Aminobenzoate => Diphosphate + Dihydropteroate  (cytosol)

3. aminomethyltransferase
   H+ + 5-Formyltetrahydrofolate <=> H2O + 5,10-Methenyltetrahydrofolate  (cytosol)

4. methenyltetrahydrofolate cyclohydrolase, EC 1.5.1.15, 3.5.4.9
   H2O + 5,10-Methenyltetrahydrofolate <=> H+ + 10-Formyltetrahydrofolate  (cytosol)

5. formyltetrahydrofolate deformylase, EC 3.5.1.10
   H2O + 10-Formyltetrahydrofolate => H+ + 5,6,7,8-Tetrahydrofolate + Formate  (cytosol)

6. formate-tetrahydrofolate ligase, EC 6.3.4.3
   ATP + 5,6,7,8-Tetrahydrofolate + Formate => ADP + Phosphate + 10-Formyltetrahydrofolate  (cytosol)

7. Glycine Cleavage System, EC 1.4.4.2, 1.8.1.4, 2.1.2.10
   Nicotinamide adenine dinucleotide + 5,6,7,8-Tetrahydrofolate + Glycine => Nicotinamide adenine dinucleotide - reduced + CO2 + Ammonium + 5,10-Methylenetetrahydrofolate  (cytosol)

8. 5,10-methylenetetrahydrofolate reductase (NADH), EC 1.5.1.20
   2 H+ + Nicotinamide adenine dinucleotide - reduced + 5,10-Methylenetetrahydrofolate => Nicotinamide adenine dinucleotide + 5-Methyltetrahydrofolate  (cytosol)

9. methylenetetrahydrofolate dehydrogenase (NADP), EC 1.5.1.5
   Nicotinamide adenine dinucleotide phosphate + 5,10-Methylenetetrahydrofolate => Nicotinamide adenine dinucleotide phosphate - reduced + 5,10-Methenyltetrahydrofolate  (cytosol)

10. methylenetetrahydrofolate dehydrogenase (NAD), EC 1.5.1.15
   Nicotinamide adenine dinucleotide + 5,10-Methylenetetrahydrofolate => Nicotinamide adenine dinucleotide - reduced + 5,10-Methenyltetrahydrofolate  (cytosol)

11. Tetrahydrofolate_L-glutamate gamma-ligase (ADP-forming), EC 6.3.2.17
   ATP + L-Glutamate + 5,6,7,8-Tetrahydrofolate <=> ADP + H+ + Phosphate + Tetrahydrofolyl-[Glu](2)  (cytosol)

12. Glycolaldehyde dehydrogenase, EC 1.2.1.21
   Nicotinamide adenine dinucleotide + H2O + Glycolaldehyde => 2 H+ + Nicotinamide adenine dinucleotide - reduced + Glycolate  (cytosol)

Subsystem: Folate Metabolism